One subsystem of Result_Arabidopsis_CoreModel (ankueken/SCC), a genome-scale metabolic model of Arabidopsis thaliana: 5 reactions and 6 genes.

1. F6P kinase, EC 2.7.1.105
   ATP + Fructose 6-phosphate -> ADP + H+, proton + Fructose 2,6-bisphosphate  (cytosol)
   Genes: 4*(F2KP)

2. F26BP phosphorylase, EC 3.1.3.46
   H2O, water + Fructose 2,6-bisphosphate -> Orthophosphate + Fructose 6-phosphate  (cytosol)
   Genes: 4*(F2KP)

3. F26BP phosphorylase, EC 3.1.3.46
   Orthophosphate + Fructose 6-phosphate -> H2O, water + Fructose 2,6-bisphosphate  (cytosol)
   Genes: 4*(F2KP)

4. S6P phosphorylase, EC 3.1.3.24
   H2O, water + Sucrose-6-phosphate -> Orthophosphate + Sucrose  (cytosol)
   Genes: 2*(AT2G35840 or SPP2)

5. S6P synthase, EC 2.4.1.14
   Fructose 6-phosphate + UDP-Glucose -> Sucrose-6-phosphate + Uridine diphosphate  (cytosol)
   Genes: 2*(SPS1F) or 4*(SPS1F)

Genes: 4*, F2KP, 2*, SPS1F, AT2G35840, SPP2

Subsystem: sucrose synthesis